mycolate biosynthesis in an organism or community that the file does not name
Subsystem of filtered-Reactions.tbl (DriesClose/Validation-PaRMMoSaHN), a genome-scale metabolic model of an organism or community that the file does not name. It holds 37 reactions and 7 genes.

1. Propanoyl-CoA:carbon-dioxide ligase (ADP-forming) (rxn01355_c0), EC 6.4.1.3
   ATP + H2CO3 + Propionyl-CoA => H+ + ADP + Phosphate + D-methylmalonyl-CoA  (cytosol)
   Genes: NOEMGP_03770 or NOEMGP_04045 or NOEMGP_11075
   KEGG R01859; MetaNetX MNXR103100

2. (3R)-3-Hydroxypalmitoyl-[acyl-carrier-protein]:NADP+ oxidoreductase (rxn05336_c0), EC 1.1.1.100
   NADP + R-3-hydroxypalmitoyl-acyl-carrierprotein- <=> H+ + NADPH + 3-oxohexadecanoyl-acp  (cytosol)
   Genes: NOEMGP_14435
   KEGG R04543; MetaNetX MNXR94946

3. (3R)-3-Hydroxyhexanoyl-[acyl-carrier-protein]:NADP+ oxidoreductase (rxn05337_c0), EC 1.1.1.100
   NADP + D-3-Hydroxyhexanoyl-[acp] <=> H+ + NADPH + 3-Oxohexanoyl-[acp]  (cytosol)
   Genes: NOEMGP_14435
   KEGG R04953; MetaNetX MNXR94952

4. (3R)-3-Hydroxybutanoyl-[acyl-carrier protein]:NADP+ oxidoreductase (rxn05339_c0), EC 1.1.1.100
   NADP + (R)-3-Hydroxybutanoyl-[acyl-carrier protein] <=> H+ + NADPH + Acetoacetyl-ACP  (cytosol)
   Genes: NOEMGP_14435
   KEGG R04533; MetaNetX MNXR94951

5. (3R)-3-Hydroxydodecanoyl-[acyl-carrier-protein]:NADP+ oxidoreductase (rxn05340_c0), EC 1.1.1.100
   NADP + D-3-Hydroxydodecanoyl-[acp] <=> H+ + NADPH + 3-oxododecanoyl-acp  (cytosol)
   Genes: NOEMGP_14435
   KEGG R04964; MetaNetX MNXR94942

6. (3R)-3-Hydroxyoctanoyl-[acyl-carrier-protein]:NADP+ oxidoreductase (rxn05341_c0), EC 1.1.1.100
   NADP + (R)-3-Hydroxyoctanoyl-[acyl-carrier protein] <=> H+ + NADPH + 3-oxooctanoyl-acp  (cytosol)
   Genes: NOEMGP_14435
   KEGG R04536; MetaNetX MNXR94953

7. (3R)-3-Hydroxytetradecanoyl-[acyl-carrier-protein]:NADP+ oxidoreductase (rxn05342_c0), EC 1.1.1.100
   NADP + HMA <=> H+ + NADPH + 3-oxotetradecanoyl-acp  (cytosol)
   Genes: NOEMGP_14435
   KEGG R04566; MetaNetX MNXR94944

8. Octanoyl-[acyl-carrier protein]:malonyl-[acyl-carrier-protein] C-acyltransferase (decarboxylating) (rxn05343_c0), EC 2.3.1.179, 2.3.1.41
   H+ + Octanoyl-ACP + Malonyl-acyl-carrierprotein- => CO2 + 3-oxodecanoyl-acp + ACP  (cytosol)
   Genes: NOEMGP_14415 or NOEMGP_14440
   KEGG R04960; MetaNetX MNXR109251

9. (3R)-3-Hydroxydecanoyl-[acyl-carrier-protein]:NADP+ oxidoreductase (rxn05338_c0), EC 1.1.1.100
   H+ + NADPH + 3-oxodecanoyl-acp => NADP + (R)-3-Hydroxydecanoyl-[acyl-carrier protein]  (cytosol)
   Genes: NOEMGP_14435
   KEGG R04534; MetaNetX MNXR94941

10. Tetradecanoyl-[acyl-carrier protein]:malonyl-[acyl-carrier-protein] C-acyltransferase (decarboxylating) (rxn05344_c0), EC 2.3.1.179, 2.3.1.41
   H+ + Malonyl-acyl-carrierprotein- + Myristoyl-ACP => CO2 + 3-oxohexadecanoyl-acp + ACP  (cytosol)
   Genes: NOEMGP_14415 or NOEMGP_14440
   KEGG R04968; MetaNetX MNXR109257

11. dodecanoyl-[acyl-carrier-protein]:malonyl-[acyl-carrier-protein] C-acyltransferase (decarboxylating) (rxn05345_c0), EC 2.3.1.179, 2.3.1.41
   H+ + Malonyl-acyl-carrierprotein- + Dodecanoyl-ACP => CO2 + 3-oxotetradecanoyl-acp + ACP  (cytosol)
   Genes: NOEMGP_14415 or NOEMGP_14440
   KEGG R04726; MetaNetX MNXR109082

12. butyryl-[acyl-carrier protein]:malonyl-[acyl-carrier-protein] C-acyltransferase (decarboxylating) (rxn05346_c0), EC 2.3.1.179, 2.3.1.41
   H+ + Malonyl-acyl-carrierprotein- + Butyryl-ACP => CO2 + 3-Oxohexanoyl-[acp] + ACP  (cytosol)
   Genes: NOEMGP_14415 or NOEMGP_14440
   KEGG R04952; MetaNetX MNXR109245

13. Decanoyl-[acyl-carrier protein]:malonyl-[acyl-carrier-protein] C-acyltransferase (decarboxylating) (rxn05348_c0), EC 2.3.1.179, 2.3.1.41
   H+ + Malonyl-acyl-carrierprotein- + Decanoyl-ACP => CO2 + 3-oxododecanoyl-acp + ACP  (cytosol)
   Genes: NOEMGP_14415 or NOEMGP_14440
   KEGG R04963; MetaNetX MNXR109254

14. hexanoyl-[acyl-carrier protein]:malonyl-[acyl-carrier-protein] C-acyltransferase (decarboxylating) (rxn05350_c0), EC 2.3.1.179, 2.3.1.41
   H+ + Malonyl-acyl-carrierprotein- + Hexanoyl-ACP => CO2 + 3-oxooctanoyl-acp + ACP  (cytosol)
   Genes: NOEMGP_14415 or NOEMGP_14440
   KEGG R04957; MetaNetX MNXR109248

15. S-Adenosyl-L-methionine:unsaturated-phospholipid methyltransferase (cyclizing) (rxn06373_c0), EC 2.1.1.79
   S-Adenosyl-L-methionine + Phospholipid olefinic fatty acid => H+ + S-Adenosyl-homocysteine + Phospholipid cyclopropane fatty acid  (cytosol)
   Genes: NOEMGP_10970
   KEGG R03411; MetaNetX MNXR108154

16. 3-oxoacyl-[acyl-carrier-protein] synthase (n-C12:1) (rxn07997_c0), EC 2.3.1.179, 2.3.1.41
   H+ + Malonyl-acyl-carrierprotein- + cis-dec-3-enoyl-[acyl-carrier protein] => CO2 + ACP + 3-oxo-cis-dodec-5-enoyl-[acyl-carrier protein]  (cytosol)
   Genes: NOEMGP_14440

17. 3-oxoacyl-[acyl-carrier-protein] reductase (n-C12:1) (rxn07987_c0), EC 1.1.1.100
   H+ + NADPH + 3-oxo-cis-dodec-5-enoyl-[acyl-carrier protein] <=> NADP + (R)-3-hydroxy-cis-dodec-5-enoyl-[acyl-carrier protein]  (cytosol)
   Genes: NOEMGP_14435

18. 3-oxoacyl-[acyl-carrier-protein] synthase (n-C14:1) (rxn07998_c0), EC 2.3.1.179, 2.3.1.41
   H+ + Malonyl-acyl-carrierprotein- + cis-dodec-5-enoyl-[acyl-carrier protein] => CO2 + ACP + 3-oxo-cis-myristol-7-eoyl-[acyl-carrier protein]  (cytosol)
   Genes: NOEMGP_14440

19. 3-oxoacyl-[acyl-carrier-protein] reductase (n-C14:1) (rxn07989_c0), EC 1.1.1.100
   H+ + NADPH + 3-oxo-cis-myristol-7-eoyl-[acyl-carrier protein] <=> NADP + (R)-3-hydroxy-cis-myristol-7-eoyl-[acyl-carrier protein]  (cytosol)
   Genes: NOEMGP_14435

20. 3-oxoacyl-[acyl-carrier-protein] synthase (n-C16:1) (rxn08000_c0), EC 2.3.1.179, 2.3.1.41
   H+ + Malonyl-acyl-carrierprotein- + Tetradecenoyl-ACP => CO2 + ACP + 3-oxo-cis-palm-9-eoyl-[acyl-carrier protein]  (cytosol)
   Genes: NOEMGP_14440

21. 3-oxoacyl-[acyl-carrier-protein] reductase (n-C16:1) (rxn07991_c0), EC 1.1.1.100
   H+ + NADPH + 3-oxo-cis-palm-9-eoyl-[acyl-carrier protein] <=> NADP + (R)-3-hydroxy-cis-palm-9-eoyl-[acyl-carrier protein]  (cytosol)
   Genes: NOEMGP_14435

22. 3-oxoacyl-[acyl-carrier-protein] synthase (n-C18:0) (rxn08001_c0), EC 2.3.1.179, 2.3.1.41
   H+ + Malonyl-acyl-carrierprotein- + Palmitoyl-ACP => CO2 + ACP + 3-Oxooctadecanoyl-[acyl-carrier protein]  (cytosol)
   Genes: NOEMGP_14440

23. 3-oxoacyl-[acyl-carrier-protein] reductase (n-C18:0) (rxn07992_c0), EC 1.1.1.100
   H+ + NADPH + 3-Oxooctadecanoyl-[acyl-carrier protein] <=> NADP + R-3-Hydroxyoctadecanoyl-acyl-carrierprotein-  (cytosol)
   Genes: NOEMGP_14435

24. 3-oxoacyl-[acyl-carrier-protein] synthase (n-C18:1) (rxn08002_c0), EC 2.3.1.179, 2.3.1.41
   H+ + Malonyl-acyl-carrierprotein- + Hexadecenoyl-ACP => CO2 + ACP + 3-oxo-cis-vacc-11-enoyl-[acyl-carrier protein]  (cytosol)
   Genes: NOEMGP_14440

25. 3-oxoacyl-[acyl-carrier-protein] reductase (n-C18:1) (rxn07993_c0), EC 1.1.1.100
   H+ + NADPH + 3-oxo-cis-vacc-11-enoyl-[acyl-carrier protein] <=> NADP + (R)-3-hydroxy-cis-vacc-11-enoyl-[acyl-carrier protein]  (cytosol)
   Genes: NOEMGP_14435

26. cyclopropane fatty acid synthase (Phosphatidylethanolamine, n-C16:0) (rxn08206_c0), EC 2.1.1.79
   2 S-Adenosyl-L-methionine + phosphatidylethanolamine dihexadec-9enoyl => 3 H+ + 2 S-Adenosyl-homocysteine + cyclopropane phosphatidylethanolamine dihexadec-9,10-cyclo-anoyl  (cytosol)
   Genes: NOEMGP_10970

27. cyclopropane fatty acid synthase (Phosphatidylglycerol, n-C16:0) (rxn08207_c0), EC 2.1.1.79
   2 S-Adenosyl-L-methionine + Phosphatidylglycerol dihexadec-9-enoyl => 2 H+ + 2 S-Adenosyl-homocysteine + cyclopropane phosphatidylglycerol dihexadec-9,10-cyclo-anoyl  (cytosol)
   Genes: NOEMGP_10970

28. cyclopropane fatty acid synthase (Phosphatidylethanolamine, n-C18:0) (rxn08208_c0), EC 2.1.1.79
   2 S-Adenosyl-L-methionine + phosphatidylethanolamine dioctadec-11-enoyl => 3 H+ + 2 S-Adenosyl-homocysteine + cyclopropane phosphatidylethanolamine dioctadec-11,12-cyclo-anoyl  (cytosol)
   Genes: NOEMGP_10970

29. cyclopropane fatty acid synthase (Phosphatidylglycerol, n-C18:0) (rxn08209_c0), EC 2.1.1.79
   2 S-Adenosyl-L-methionine + Phosphatidylglycerol dioctadec-11-enoyl => 2 H+ + 2 S-Adenosyl-homocysteine + cyclopropane phosphatidylglycerol dioctadec-11,12-cyclo-anoyl  (cytosol)
   Genes: NOEMGP_10970

30. b-ketoacyl synthetase (Iso-C14:0) (rxn13667_c0), EC 2.3.1.179, 2.3.1.41
   12 H+ + 8 NADPH + 4 Malonyl-acyl-carrierprotein- + Iso-C6:0 ACP => 4 CO2 + 4 H2O + 8 NADP + 4 ACP + Iso-C14:0 ACP  (cytosol)
   Genes: NOEMGP_14440

31. b-ketoacyl synthetase (Iso-C15:0) (rxn13668_c0), EC 2.3.1.179, 2.3.1.41
   12 H+ + 8 NADPH + 4 Malonyl-acyl-carrierprotein- + Iso-C7:0 ACP => 4 CO2 + 4 H2O + 8 NADP + 4 ACP + iso-C15:0 ACP  (cytosol)
   Genes: NOEMGP_14440

32. b-ketoacyl synthetase (C15:0) (rxn13669_c0), EC 2.3.1.179, 2.3.1.41
   15 H+ + 10 NADPH + 5 Malonyl-acyl-carrierprotein- + Fatty Acid (n-C5:0 ACP) => 5 CO2 + 5 H2O + 10 NADP + 5 ACP + pentadecanoyl-ACP (n-C15:0ACP)  (cytosol)
   Genes: NOEMGP_14440

33. b-ketoacyl synthetase (Iso-C16:0) (rxn13671_c0), EC 2.3.1.179, 2.3.1.41
   15 H+ + 10 NADPH + 5 Malonyl-acyl-carrierprotein- + Iso-C6:0 ACP => 5 CO2 + 5 H2O + 10 NADP + 5 ACP + Iso-C16:0 ACP  (cytosol)
   Genes: NOEMGP_14440

34. b-ketoacyl synthetase (C17:0) (rxn13673_c0), EC 2.3.1.179, 2.3.1.41
   18 H+ + 12 NADPH + 6 Malonyl-acyl-carrierprotein- + Fatty Acid (n-C5:0 ACP) => 6 CO2 + 6 H2O + 12 NADP + 6 ACP + heptadecanoyl-ACP (n-C17:0ACP)  (cytosol)
   Genes: NOEMGP_14440

35. butanoyl-CoA:carbon-dioxide ligase (ADP-forming) (rxn14157_c0), EC 6.4.1.3
   4 H+ + ATP + H2CO3 + Butyryl-CoA => ADP + Phosphate + Ethylmalonyl-CoA  (cytosol)
   Genes: NOEMGP_03770 or NOEMGP_04045 or NOEMGP_11075
   KEGG R08924; MetaNetX MNXR112415

36. MALONYL-ACPDECARBOX-RXN (rxn27984_c0), EC 2.3.1.179, 2.3.1.41
   H+ + Malonyl-acyl-carrierprotein- => CO2 + Acetyl-ACP  (cytosol)
   Genes: NOEMGP_14440

37. Acyl-[acyl-carrier-protein]:malonyl-[acyl-carrier-protein] C-acyltransferase (decarboxylating) (rxn05347_c0), EC 2.3.1.179, 2.3.1.41
   H+ + Malonyl-acyl-carrierprotein- + Acetyl-ACP => CO2 + Acetoacetyl-ACP + ACP  (cytosol)
   Genes: NOEMGP_14415 or NOEMGP_14440
   KEGG R04355; MetaNetX MNXR100912